One subsystem of Nostoc-punctiforme (paromita98/RECONSTRUCTION-OF-GENOME-SCALE-METABOLIC-MODEL), a genome-scale metabolic model of Nostoc punctiforme: 7 reactions and 2 genes.

1. L-Glutamate 5-semialdehyde:NAD+ oxidoreductase, EC 1.2.1.88, 1.5.1.12
   H2O + NAD + L-Glutamate5-semialdehyde => 2 H+ + NADH + L-Glutamate  (cytosol)
   Genes: NC_010628_1_1438451_1439875 or NC_010628_1_6551287_6552795

2. L-glutamate 5-semialdehyde dehydratase (spontaneous)
   L-Glutamate5-semialdehyde => H2O + H+ + 1-Pyrroline-5-carboxylate  (cytosol)

3. (S)-1-pyrroline-5-carboxylate:NAD+ oxidoreductase, EC 1.2.1.88, 1.5.1.12
   2 H2O + NAD + 1-Pyrroline-5-carboxylate => H+ + NADH + L-Glutamate  (cytosol)
   Genes: NC_010628_1_1438451_1439875 or NC_010628_1_6551287_6552795

4. (S)-1-pyrroline-5-carboxylate:NADP+ oxidoreductase, EC 1.2.1.88, 1.5.1.12
   2 H2O + NADP + 1-Pyrroline-5-carboxylate => H+ + L-Glutamate + NADPH  (cytosol)
   Genes: NC_010628_1_1438451_1439875 or NC_010628_1_6551287_6552795

5. L-1-Pyrroline-3-hydroxy-5-carboxylate:NAD+ oxidoreductase, EC 1.2.1.88, 1.5.1.12
   2 H2O + NAD + 3-Hydroxy-L-1-pyrroline-5-carboxylate <=> H+ + NADH + 4-Hydroxy-L-glutamate  (cytosol)
   Genes: NC_010628_1_1438451_1439875 or NC_010628_1_6551287_6552795

6. L-1-Pyrroline-3-hydroxy-5-carboxylate:NADP+ oxidoreductase, EC 1.2.1.88, 1.5.1.12
   2 H2O + NADP + 3-Hydroxy-L-1-pyrroline-5-carboxylate <=> H+ + NADPH + 4-Hydroxy-L-glutamate  (cytosol)
   Genes: NC_010628_1_1438451_1439875 or NC_010628_1_6551287_6552795

7. L-erythro-4-Hydroxyglutamate:NAD+ oxidoreductase, EC 1.2.1.88, 1.5.1.12
   2 H+ + NADH + 4-Hydroxy-L-glutamate <=> H2O + NAD + L-4-Hydroxyglutamatesemialdehyde  (cytosol)
   Genes: NC_010628_1_1438451_1439875 or NC_010628_1_6551287_6552795

Genes: NC_010628_1_1438451_1439875, NC_010628_1_6551287_6552795

Subsystem: ethylene biosynthesis II (microbes)